One subsystem of model_tgondii_dss (BioSystemsUM/merlinv4_paper), a genome-scale metabolic model of Toxoplasma gondii ME49: 7 reactions and 5 genes.

1. O-Phospho-4-hydroxy-L-threonine + 2-Oxoglutarate <=> 2-Oxo-3-hydroxy-4-phosphobutanoate + L-Glutamate, EC 2.6.1.52
   O-Phospho-4-hydroxy-L-threonine + 2-Oxoglutarate <=> L-Glutamate + 2-Oxo-3-hydroxy-4-phosphobutanoate  (inside)
   Genes: TGME49_218780

2. D-Ribose 5-phosphate + D-Glyceraldehyde 3-phosphate + L-Glutamine <=> Pyridoxal phosphate + L-Glutamate + 3 H2O + Orthophosphate, EC 4.3.3.6
   D-Ribose 5-phosphate + L-Glutamine + D-Glyceraldehyde 3-phosphate <=> 3 H2O + L-Glutamate + Pyridoxal phosphate + Orthophosphate  (inside)
   Genes: TGME49_237140 or TGME49_281490

3. ATP + Pyridoxal <=> ADP + Pyridoxal phosphate, EC 2.7.1.35
   ATP + Pyridoxal <=> ADP + Pyridoxal phosphate  (inside)
   Genes: TGME49_297080

4. 2-Amino-3-oxo-4-phosphonooxybutyrate <=> 3-Amino-2-oxopropyl phosphate + CO2, EC 1.1.1.262
   2-Amino-3-oxo-4-phosphonooxybutyrate <=> CO2 + 3-Amino-2-oxopropyl phosphate  (inside)

5. O-Phospho-4-hydroxy-L-threonine + H2O <=> 4-Hydroxy-L-threonine + Orthophosphate, EC 4.2.3.1
   H2O + O-Phospho-4-hydroxy-L-threonine <=> 4-Hydroxy-L-threonine + Orthophosphate  (inside)
   Genes: TGME49_220840

6. ATP + Pyridoxamine <=> ADP + Pyridoxamine phosphate, EC 2.7.1.35
   ATP + Pyridoxamine <=> ADP + Pyridoxamine phosphate  (inside)
   Genes: TGME49_297080

7. ATP + Pyridoxine <=> ADP + Pyridoxine phosphate, EC 2.7.1.35
   ATP + Pyridoxine <=> ADP + Pyridoxine phosphate  (inside)
   Genes: TGME49_297080

Genes: TGME49_218780, TGME49_220840, TGME49_297080, TGME49_237140, TGME49_281490

Subsystem: Vitamin B6 metabolism